Cardiolipin Biosynthesis CL(22:5(4Z,7Z,10Z,13Z,16Z)/18:2(9Z,12Z)/20:5(5Z,8Z,11Z,14Z,17Z)/16:0) (SMP0325393)

Organism: Mus musculus
Category: Metabolite Pathway / Metabolic

Description
Cardiolipin (CL) is an important component of the inner mitochondrial membrane where it constitutes about 20% of the total lipid composition. It is essential for the optimal function of numerous enzymes that are involved in mitochondrial energy metabolism (Wikipedia). Cardiolipin biosynthesis occurs mainly in the mitochondria, but there also exists an alternative synthesis route for CDP-diacylglycerol that takes place in the endoplasmic reticulum. This second route may supplement this pathway. All membrane-localized enzymes are coloured dark green in the image. First, dihydroxyacetone phosphate (or glycerone phosphate) from glycolysis is used by the cytosolic enzyme glycerol-3-phosphate dehydrogenase [NAD(+)] to synthesize sn-glycerol 3-phosphate. Second, the mitochondrial outer membrane enzyme glycerol-3-phosphate acyltransferase esterifies an acyl-group to the sn-1 position of sn-glycerol 3-phosphate to form 1-acyl-sn-glycerol 3-phosphate (lysophosphatidic acid or LPA). Third, the enzyme 1-acyl-sn-glycerol-3-phosphate acyltransferase converts LPA into phosphatidic acid (PA or 1,2-diacyl-sn-glycerol 3-phosphate) by esterifying an acyl-group to the sn-2 position of the glycerol backbone. PA is then transferred to the inner mitochondrial membrane to continue cardiolipin synthesis. Fourth, magnesium-dependent phosphatidate cytidylyltransferase catalyzes the conversion of PA into CDP-diacylglycerol. Fifth, CDP-diacylglycerol--glycerol-3-phosphate 3-phosphatidyltransferase synthesizes phosphatidylglycerophosphate (PGP). Sixth, phosphatidylglycerophosphatase and protein-tyrosine phosphatase dephosphorylates PGP to form phosphatidylglycerol (PG). Last, cardiolipin synthase catalyzes the synthesis of cardiolipin by transferring a phosphatidyl group from a second CDP-diacylglycerol to PG. It requires a divalent metal cation cofactor.

References
PMID 3027100, PMID 3755721, PMID 3015943, PMID 1721057, PMID 16682971, PMID 16141072